Cardiolipin Biosynthesis CL(a-13:0/i-13:0/i-16:0/i-20:0) (SMP0045770, PW046676)

Organism: Homo sapiens
Category: Disease

Summary:
Cardiolipin (CL) is an important component of the inner mitochondrial membrane where it constitutes about 20% of the total lipid composition. It is essential for the optimal function of numerous enzymes that are involved in mitochondrial energy metabolism. (Wikipedia) Cardiolipin biosynthesis occurs mainly in the mitochondria, but there also exists an alternative synthesis route for CDP-diacylglycerol that takes place in the endoplasmic reticulum. This second route may supplement this pathway. All membrane-localized enzymes are coloured dark green in the image. First, dihydroxyacetone phosphate (or glycerone phosphate) from glycolysis is used by the cytosolic enzyme glycerol-3-phosphate dehydrogenase [NAD(+)] to synthesize sn-glycerol 3-phosphate. Second, the mitochondrial outer membrane enzyme glycerol-3-phosphate acyltransferase esterifies an acyl-group to the sn-1 position of sn-glycerol 3-phosphate to form 1-acyl-sn-glycerol 3-phosphate (lysophosphatidic acid or LPA). Third, the enzyme 1-acyl-sn-glycerol-3-phosphate acyltransferase converts LPA into phosphatidic acid (PA or 1,2-diacyl-sn-glycerol 3-phosphate) by esterifying an acyl-group to the sn-2 position of the glycerol backbone. PA is then transferred to the inner mitochondrial membrane to continue cardiolipin synthesis. Fourth, magnesium-dependent phosphatidate cytidylyltransferase catalyzes the conversion of PA into CDP-diacylglycerol. Fifth, CDP-diacylglycerol--glycerol-3-phosphate 3-phosphatidyltransferase synthesizes phosphatidylglycerophosphate (PGP). Sixth, phosphatidylglycerophosphatase and protein-tyrosine phosphatase dephosphorylates PGP to form phosphatidylglycerol (PG). Last, cardiolipin synthase catalyzes the synthesis of cardiolipin by transferring a phosphatidyl group from a second CDP-diacylglycerol to PG. It requires a divalent metal cation cofactor. Newly synthesized cardiolipins undergo remodeling, a process carried out by the enzyme tafazzin. A mutated tafazzin gene disrupts this post-synthetic remodeling and causes Barth syndrome (BTHS), an X-linked human disease (PMID: 16973164). BTHS patients seem to lack acyl specificity and consequently, many potential cardiolipin species can exist (PMID: 16226238).

Reactions and transport:
1. NADH + Dihydroxyacetone phosphate + Hydrogen Ion => NAD + Glycerol 3-phosphate; catalyst: Glycerol-3-phosphate dehydrogenase [NAD(+)], cytoplasmic (GPD1)
2. Anteisotridecanoyl-CoA + Glycerol 3-phosphate => Coenzyme A + LPA(a-13:0/0:0); catalyst: Glycerol-3-phosphate acyltransferase 1, mitochondrial (GPAM)
3. LPA(a-13:0/0:0) + Isotridecanoyl-CoA => Coenzyme A + PA(a-13:0/i-13:0); catalyst: 1-acyl-sn-glycerol-3-phosphate acyltransferase epsilon (AGPAT5)
4. Cytidine triphosphate + PA(a-13:0/i-13:0) => CDP-DG(a-13:0/i-13:0) + Pyrophosphate; catalyst: Phosphatidate cytidylyltransferase 2 (CDS2); EC 2.7.7.41
5. CDP-DG(a-13:0/i-13:0) + Glycerol 3-phosphate => Cytidine monophosphate + PGP(a-13:0/i-13:0); catalyst: CDP-diacylglycerol--glycerol-3-phosphate 3-phosphatidyltransferase, mitochondrial (PGS1); EC 2.7.8.5
6. PGP(a-13:0/i-13:0) + Water => PG(a-13:0/i-13:0) + Phosphate; catalyst: Phosphatidylglycerophosphatase and protein-tyrosine phosphatase 1 (PTPMT1)
7. PG(a-13:0/i-13:0) + CDP-DG(i-16:0/i-20:0) => Cytidine monophosphate + CL(a-13:0/i-13:0/i-16:0/i-20:0); catalyst: Cardiolipin synthase (CRLS1)

Linked pathways:
Glycolysis via Dihydroxyacetone phosphate

Proteins:
Phosphatidate cytidylyltransferase 2 (CDS2, O95674); Cardiolipin synthase (CRLS1, Q9UJA2); CDP-diacylglycerol--glycerol-3-phosphate 3-phosphatidyltransferase, mitochondrial (PGS1, Q32NB8); Glycerol-3-phosphate acyltransferase 1, mitochondrial (GPAM, Q9HCL2); Glycerol-3-phosphate dehydrogenase [NAD(+)], cytoplasmic (GPD1, P21695); Phosphatidylglycerophosphatase and protein-tyrosine phosphatase 1 (PTPMT1, Q8WUK0); 1-acyl-sn-glycerol-3-phosphate acyltransferase epsilon (AGPAT5, Q9NUQ2)

Metabolites:
Anteisotridecanoyl-CoA; CDP-DG(a-13:0/i-13:0); CDP-DG(i-16:0/i-20:0); CL(a-13:0/i-13:0/i-16:0/i-20:0); Coenzyme A; Cytidine monophosphate; Cytidine triphosphate; Dihydroxyacetone phosphate; Glycerol 3-phosphate; Hydrogen Ion; Isotridecanoyl-CoA; LPA(a-13:0/0:0); NAD; NADH; PA(a-13:0/i-13:0); PG(a-13:0/i-13:0); PGP(a-13:0/i-13:0); Phosphate; Pyrophosphate; Water

References:
PMID 16678169, PMID 21173190, PMID 22409430, PMID 18238778, PMID 16460752, PMID 24549054, PMID 7772607, PMID 14702039, PMID 17974005